EMBL GEMs Nevskia ramosa DSM 11499: Alanine and Aspartate Metabolism
Organism: Nevskia ramosa DSM 11499
8 reactions and 8 genes.
The model file names no subsystems; reactions are grouped by the subsystem or pathway that their identifiers have in BiGG, VMH, KEGG or MetaCyc, so a group may be only a fragment of its pathway.

1. Alanine racemase (ALAR), EC 5.1.1.1
   L-Alanine <-> D-Alanine  (cytosol)
   Genes: WP_022975392.1

2. D-Amino acid dehydrogenase (DAAD), EC 1.4.99.1
   D-Alanine + Flavin adenine dinucleotide oxidized + H2O -> Flavin adenine dinucleotide reduced + Ammonium + Pyruvate  (cytosol)
   Genes: WP_022978003.1

3. L-alanine transaminase (ALATA_L), EC 2.6.1.2
   2-Oxoglutarate + L-Alanine <-> L-Glutamate + Pyruvate  (cytosol)
   Genes: WP_028475463.1

4. Aspartate transaminase (ASPTA), EC 2.6.1.1
   2-Oxoglutarate + L-Aspartate <-> L-Glutamate + Oxaloacetate  (cytosol)
   Genes: WP_028475114.1

5. L-asparaginase (ASNNpp), EC 3.5.1.38
   L-Asparagine + H2O -> L-Aspartate + Ammonium  (periplasm)
   Genes: WP_084711339.1

6. L-asparaginase (ASNN), EC 3.5.1.38
   L-Asparagine + H2O -> L-Aspartate + Ammonium  (cytosol)
   Genes: WP_022975757.1 or WP_028475584.1 or WP_084711339.1

7. Asparagine synthetase (ASNS2), EC 6.3.1.1
   L-Aspartate + ATP + Ammonium -> AMP + L-Asparagine + H+ + Diphosphate  (cytosol)
   Genes: WP_022975757.1

8. L-aspartate oxidase (ASPO1), EC 1.4.3.2
   L-Aspartate + H2O + O2 -> Hydrogen peroxide + Ammonium + Oxaloacetate  (cytosol)
   Genes: WP_022978712.1